Glycine and Serine Metabolism in an organism or community that the file does not name
Subsystem of SRR9275068.asm1 (Gibbons-Lab/2021_microbiome_course_data), a genome-scale metabolic model of an organism or community that the file does not name. It holds 11 reactions and 15 genes.
The model file names no subsystems; reactions are grouped by the subsystem or pathway that their identifiers have in BiGG, VMH, KEGG or MetaCyc, so a group may be only a fragment of its pathway.

reaction | equation | compartment | EC | gene rule | PMID
(S)-alpha-hydroxyglutarate dehydrogenase | (S)-2-Hydroxyglutarate + NAD+ <-> 2-Oxoglutarate + H+ + NADH | cytosol | 1.1.1.272, 1.1.1.399 | k141_58_139 | -
Glycerate kinase | ATP + (R)-Glycerate -> D-Glycerate 2-phosphate + ADP + H+ | cytosol | 2.7.1.165, 2.7.1.31 | k141_53_90 | -
Homoserine dehydrogenase  NADH   irreversible | L-Aspartate 4-semialdehyde + H+ + NADH -> L-Homoserine + NAD+ | cytosol | 1.1.1.3 | k141_50_20 | -
Phosphoglycerate dehydrogenase | 3-Phospho-D-glycerate + NAD+ -> 3-Phosphohydroxypyruvate + H+ + NADH | cytosol | 1.1.1.95 | k141_56_2 or k141_58_139 or k141_8_32 or (k141_58_139 and k141_8_32) | -
Phosphoserine transaminase | 3-Phosphohydroxypyruvate + L-Glutamate -> 2-Oxoglutarate + O-Phospho-L-serine | cytosol | 2.6.1.52 | k141_46_66 | -
Phosphoserine phosphatase (L-serine) | H2O + O-Phospho-L-serine -> Phosphate + L-Serine | cytosol | 3.1.3.3 | k141_14_58 or k141_33_41 or (k141_13_96 and k141_14_58) | -
Glycine hydroxymethyltransferase, reversible | L-Serine + 5,6,7,8-Tetrahydrofolate <-> Glycine + H2O + 5,10-Methylenetetrahydrofolate | cytosol | 2.1.2.1 | k141_39_75 | -
L-serine deaminase | L-Serine -> Ammonium + Pyruvate | cytosol | 4.3.1.15, 4.3.1.17, 4.3.1.19 | k141_24_14 or k141_39_60 | -
Phospho-L-serine phosphatase (periplasmic) | H2O + O-Phospho-L-serine -> Phosphate + L-Serine | periplasm | 3.1.3.3 | k141_12_25 | -
D-serine deaminase | D-Serine -> Ammonium + Pyruvate | cytosol | 4.3.1.18 | k141_39_60 | -
L-threonine dehydrogenase | NAD+ + L-Threonine -> L-2-Amino-3-oxobutanoate + H+ + NADH | cytosol | 1.1.1.103 | k141_31_194 or k141_46_52 | -

Genes: k141_58_139, k141_39_75, k141_53_90, k141_50_20, k141_56_2, k141_8_32, k141_46_66, k141_14_58, k141_33_41, k141_13_96, k141_12_25, k141_39_60, k141_24_14, k141_31_194, k141_46_52